# Microbial metabolism in diverse environments - Pseudomonas promysalinigenes (part 2 of 2)
KEGG pathway pprg01120
Organism: Pseudomonas promysalinigenes (Prokaryotes > Bacteria > other Gammaproteobacteria > Pseudomonas)
Projected from a reference pathway through KEGG orthologs, so not all of it need apply to this organism.
Only part of this genome's gene assignments is listed here.

## Further reactions
Phosphonoacetaldehyde <=> Acetaldehyde. Phosphonoacetaldehyde + H2O <=> Acetaldehyde + Orthophosphate (R00747, EC 3.11.1.1). Catalysed by phosphonoacetaldehyde hydrolase: HU725_014875.
Pyruvate <=> Acetyl-CoA. Pyruvate + CoA + NAD+ <=> Acetyl-CoA + CO2 + NADH + H+ (R00209, EC 1.2.1.104). Catalysed by pyruvate dehydrogenase E1 component: aceE (HU725_001690); dihydrolipoyl dehydrogenase: lpdA (HU725_015105), lpdA (HU725_016180), lpdA (HU725_022700).
Pyruvate + Succinate semialdehyde <=> 2,4-Dihydroxyhept-2-enedioate. Succinate semialdehyde + Pyruvate <=> 2,4-Dihydroxyhept-2-enedioate (R01647, EC 4.1.2.52). Catalysed by 4-hydroxy-2-oxoheptanedioate aldolase: hpaI (HU725_013770).
Succinate semialdehyde <=> Succinate. Succinate semialdehyde + NAD+ + H2O <=> Succinate + NADH + H+ (R00713, EC 1.2.1.16, 1.2.1.24). Catalysed by succinate-semialdehyde dehydrogenase / glutarate-semialdehyde dehydrogenase: gabD; succinate-semialdehyde dehydrogenase: HU725_010590.
Succinate semialdehyde <=> Succinate. Succinate semialdehyde + NADP+ + H2O <=> Succinate + NADPH + H+ (R00714, EC 1.2.1.16, 1.2.1.79). Catalysed by succinate-semialdehyde dehydrogenase / glutarate-semialdehyde dehydrogenase: gabD; succinate-semialdehyde dehydrogenase: HU725_010590.
L-Glutamate <=> L-Glutamine. 2 L-Glutamate + NADP+ <=> L-Glutamine + 2-Oxoglutarate + NADPH + H+ (R00114, EC 1.4.1.13). Catalysed by glutamate synthase (NADPH) large chain: gltB.
L-Glutamate <=> 2-Oxoglutarate. L-Glutamate + NAD+ + H2O <=> 2-Oxoglutarate + Ammonia + NADH + H+ (R00243, EC 1.4.1.2). Catalysed by glutamate dehydrogenase: HU725_007370.
2-Oxoglutarate <=> Succinyl-CoA. 2-Oxoglutarate + CoA + NAD+ <=> Succinyl-CoA + CO2 + NADH + H+ (R08549, EC 1.2.1.105). Catalysed by dihydrolipoyl dehydrogenase: lpdA; 2-oxoglutarate dehydrogenase E2 component (dihydrolipoamide succinyltransferase): odhB (HU725_015110).
4-Aminobutanoate <=> Succinate semialdehyde. 4-Aminobutanoate + 2-Oxoglutarate <=> Succinate semialdehyde + L-Glutamate (R01648, EC 2.6.1.19). Catalysed by 5-aminovalerate/4-aminobutyrate aminotransferase: gabT.
L-Glutamate <=> L-Glutamyl-tRNA(Glu). tRNA(Glu) + L-Glutamate + ATP <=> L-Glutamyl-tRNA(Glu) + Diphosphate + AMP (R05578, EC 6.1.1.17). Catalysed by glutamyl-tRNA synthetase: gltX (HU725_007055).
L-Glutamyl-tRNA(Glu) <=> (S)-4-Amino-5-oxopentanoate. L-Glutamyl-tRNA(Glu) + NADPH + H+ <=> (S)-4-Amino-5-oxopentanoate + tRNA(Glu) + NADP+ (R04109, EC 1.2.1.70). Catalysed by glutamyl-tRNA reductase: hemA (HU725_019310).
(S)-4-Amino-5-oxopentanoate <=> 5-Aminolevulinate. 5-Aminolevulinate <=> (S)-4-Amino-5-oxopentanoate (R02272, EC 5.4.3.8). Catalysed by glutamate-1-semialdehyde 2,1-aminomutase: hemL (HU725_002910).
5-Aminolevulinate <=> Porphobilinogen. 2 5-Aminolevulinate <=> Porphobilinogen + 2 H2O (R00036, EC 4.2.1.24). Catalysed by porphobilinogen synthase: hemB (HU725_009810).
Porphobilinogen <=> Hydroxymethylbilane. 4 Porphobilinogen + H2O <=> Hydroxymethylbilane + 4 Ammonia (R00084, EC 2.5.1.61). Catalysed by hydroxymethylbilane synthase: hemC (HU725_000835).
Hydroxymethylbilane <=> Uroporphyrinogen III. Hydroxymethylbilane <=> Uroporphyrinogen III + H2O (R03165, EC 4.2.1.75). Catalysed by uroporphyrinogen-III synthase: HU725_000840.
Uroporphyrinogen III <=> Precorrin 2. 2 S-Adenosyl-L-methionine + Uroporphyrinogen III <=> 2 S-Adenosyl-L-homocysteine + Precorrin 2 (R03194, EC 2.1.1.107). Catalysed by uroporphyrin-III C-methyltransferase / precorrin-2 dehydrogenase / sirohydrochlorin ferrochelatase: cysG (HU725_008735).
Precorrin 2 <=> Sirohydrochlorin. Precorrin 2 + NAD+ <=> Sirohydrochlorin + NADH + H+ (R03947, EC 1.3.1.76). Catalysed by uroporphyrin-III C-methyltransferase / precorrin-2 dehydrogenase / sirohydrochlorin ferrochelatase: cysG.
Isocitrate <=> Glyoxylate. Isocitrate <=> Succinate + Glyoxylate (R00479, EC 4.1.3.1). Catalysed by isocitrate/methylisocitrate lyase: aceA.
3-Phospho-D-glycerate <=> 3-Phosphonooxypyruvate. 3-Phospho-D-glycerate + NAD+ <=> 3-Phosphonooxypyruvate + NADH + H+ (R01513, EC 1.1.1.95). Catalysed by D-3-phosphoglycerate dehydrogenase / 2-oxoglutarate reductase: HU725_013010, serA (HU725_021770).
L-Serine <=> O-Acetyl-L-serine. L-Serine + Acetyl-CoA <=> O-Acetyl-L-serine + CoA (R00586, EC 2.3.1.30). Catalysed by serine O-acetyltransferase: HU725_010515, cysE (HU725_018770).
Hydrogen sulfide + O-Acetyl-L-serine <=> Acetate + L-Cysteine. O-Acetyl-L-serine + Hydrogen sulfide <=> L-Cysteine + Acetate (R00897, EC 2.5.1.47). Catalysed by cysteine synthase: cysK (HU725_016795).
L-Serine <=> 5,10-Methylenetetrahydromethanopterin. L-Serine + 5,6,7,8-Tetrahydromethanopterin <=> 5,10-Methylenetetrahydromethanopterin + Glycine + H2O (R09099, EC 2.1.2.1). Catalysed by glycine hydroxymethyltransferase: HU725_001575.
2-Phospho-D-glycerate <=> 3-Phospho-D-glycerate (R01518, EC 5.4.2.12). Catalysed by 2,3-bisphosphoglycerate-independent phosphoglycerate mutase: gpmI (HU725_021315).
alpha-D-Glucose 6-phosphate <=> beta-D-Fructose 6-phosphate (R02740, EC 5.3.1.9). Catalysed by glucose-6-phosphate isomerase: pgi.
Homogentisate <=> 4-Maleylacetoacetate. Homogentisate + Oxygen <=> 4-Maleylacetoacetate (R02519, EC 1.13.11.5). Catalysed by homogentisate 1,2-dioxygenase: hmgA (HU725_003865).
4-Maleylacetoacetate <=> 4-Fumarylacetoacetate (R03181, EC 5.2.1.2). Catalysed by maleylacetoacetate isomerase: maiA (HU725_003875).
3-Fumarylpyruvate <=> Fumarate + Pyruvate. 3-Fumarylpyruvate + H2O <=> Fumarate + Pyruvate (R01085, EC 3.7.1.20). Catalysed by fumarylpyruvate hydrolase: HU725_005940.
4-Hydroxybenzoate <=> Phenol. 4-Hydroxybenzoate <=> Phenol + CO2 (R01238, EC 4.1.1.61). Catalysed by flavin prenyltransferase: ubiX (HU725_002730).
3,4-Dihydroxybenzoate <=> 3-Carboxy-cis,cis-muconate. 3,4-Dihydroxybenzoate + Oxygen <=> 3-Carboxy-cis,cis-muconate (R01631, EC 1.13.11.3). Catalysed by protocatechuate 3,4-dioxygenase, alpha subunit: pcaG (HU725_003670); protocatechuate 3,4-dioxygenase, beta subunit: pcaH (HU725_003665).
Formate <=> CO2. Formate + NAD+ <=> H+ + CO2 + NADH (R00519, EC 1.17.1.9). Catalysed by formate dehydrogenase major subunit: fdnG (HU725_002460), fdhF (HU725_007825); formate dehydrogenase iron-sulfur subunit: HU725_007820.
4-Hydroxybenzoate <=> 3,4-Dihydroxybenzoate. 4-Hydroxybenzoate + Oxygen + NADPH + H+ <=> 3,4-Dihydroxybenzoate + NADP+ + H2O (R01298, EC 1.14.13.2). Catalysed by p-hydroxybenzoate 3-monooxygenase: pobA (HU725_009750).
4-Hydroxybenzoate <=> 4-Hydroxybenzoyl-CoA. 4-Hydroxybenzoyl-CoA + H2O <=> 4-Hydroxybenzoate + CoA (R01301, EC 3.1.2.23). Catalysed by 4-hydroxybenzoyl-CoA thioesterase: ybgC (HU725_017160).
Formaldehyde <=> Formate. Formaldehyde + NAD+ + H2O <=> Formate + NADH + H+ (R00604, EC 1.2.1.46). Catalysed by glutathione-independent formaldehyde dehydrogenase: fdhA (HU725_001605).
S-Formylglutathione <=> Formate. S-Formylglutathione + H2O <=> Formate + Glutathione (R00527, EC 3.1.2.12). Catalysed by S-formylglutathione hydrolase: fghA (HU725_017480).
Methylamine <=> N-Methyl-L-glutamate. Methylamine + L-Glutamate <=> Ammonia + N-Methyl-L-glutamate (R01586, EC 2.1.1.21). Catalysed by methylamine---glutamate N-methyltransferase subunit B: HU725_012835.
D-Gluconic acid <=> 6-Phospho-D-gluconate. ATP + D-Gluconic acid <=> ADP + 6-Phospho-D-gluconate (R01737, EC 2.7.1.12). Catalysed by gluconokinase: HU725_011680.
D-Gluconic acid <=> 2-Keto-D-gluconic acid. D-Gluconic acid + NADP+ <=> 2-Keto-D-gluconic acid + NADPH + H+ (R01739, EC 1.1.1.215). Catalysed by glyoxylate/hydroxypyruvate/2-ketogluconate reductase: HU725_003955.
L-Aspartate 4-semialdehyde <=> (2S,4S)-4-Hydroxy-2,3,4,5-tetrahydrodipicolinate. L-Aspartate 4-semialdehyde + Pyruvate <=> (2S,4S)-4-Hydroxy-2,3,4,5-tetrahydrodipicolinate + H2O (R10147, EC 4.3.3.7). Catalysed by 4-hydroxy-tetrahydrodipicolinate synthase: dapA (HU725_017060).
2-Oxohept-3-enedioate <=> 2,4-Dihydroxyhept-2-enedioate. 2-Oxohept-3-enedioate + H2O <=> 2,4-Dihydroxyhept-2-enedioate (R04132, EC 4.2.1.-). Catalysed by 2-oxo-hept-3-ene-1,7-dioate hydratase: hpaH (HU725_013765).
3-Hydroxypimeloyl-CoA <=> 3-Oxopimeloyl-CoA. 3-Hydroxypimeloyl-CoA + NAD+ <=> 3-Oxopimeloyl-CoA + NADH + H+ (R05305, EC 1.1.1.35). Catalysed by 3-hydroxyacyl-CoA dehydrogenase / enoyl-CoA hydratase / 3-hydroxybutyryl-CoA epimerase / enoyl-CoA isomerase: fadB.
3-Oxopimeloyl-CoA <=> Glutaryl-CoA. 3-Oxopimeloyl-CoA + CoA <=> Glutaryl-CoA + Acetyl-CoA (R05586, EC 2.3.1.16). Catalysed by acetyl-CoA acyltransferase: fadA.
Xanthine <=> Urate. Xanthine + NAD+ + H2O <=> Urate + NADH + H+ (R02103, EC 1.17.1.4). Catalysed by xanthine dehydrogenase YagS FAD-binding subunit: HU725_012430; xanthine dehydrogenase small subunit: xdhA (HU725_015550); xanthine dehydrogenase large subunit: xdhB (HU725_015555).
5-Hydroxyisourate <=> 5-Hydroxy-2-oxo-4-ureido-2,5-dihydro-1H-imidazole-5-carboxylate. 5-Hydroxyisourate + H2O <=> 5-Hydroxy-2-oxo-4-ureido-2,5-dihydro-1H-imidazole-5-carboxylate (R06601, EC 3.5.2.17). Catalysed by 5-hydroxyisourate hydrolase: uraH (HU725_015585).
(S)-Allantoin <=> Allantoate. (S)-Allantoin + H2O <=> Allantoate (R02425, EC 3.5.2.5). Catalysed by allantoinase: puuE (HU725_015590).
Urea <=> HCO3- + Ammonia. Urea + 2 H2O <=> HCO3- + 2 Ammonia (R13420, EC 3.5.1.5). Catalysed by urease subunit alpha: ureC (HU725_010105); urease subunit beta: HU725_010100; urease subunit gamma: HU725_010095.
Ammonia <=> L-Glutamine. ATP + L-Glutamate + Ammonia <=> ADP + Orthophosphate + L-Glutamine (R00253, EC 6.3.1.2). Catalysed by glutamine synthetase: HU725_010575, glnT (HU725_012845), glnT (HU725_013635), HU725_016155, HU725_016675, glnA (HU725_021270), HU725_021905, HU725_021910, HU725_022345.
3'-Phosphoadenylyl sulfate <=> Adenylyl sulfate. 3'-Phosphoadenylyl sulfate + H2O <=> Adenylyl sulfate + Orthophosphate (R00508, EC 3.1.3.7). Catalysed by 3'(2'), 5'-bisphosphate nucleotidase: cysQ (HU725_001200).
O-Succinyl-L-homoserine + Hydrogen sulfide <=> L-Homocysteine + Succinate (R01288, EC 2.5.1.-). Catalysed by O-succinylhomoserine sulfhydrylase: HU725_007195.
Thiosulfate <=> Sulfite. Thiosulfate + Cyanide ion <=> Sulfite + Thiocyanate (R01931, EC 2.8.1.1). Catalysed by thiosulfate/3-mercaptopyruvate sulfurtransferase: HU725_020550; thiosulfate sulfurtransferase: glpE (HU725_001990).
Carbamoyl phosphate <=> Ammonia + CO2. ATP + Ammonia + HCO3- <=> ADP + Carbamoyl phosphate + H2O (R00150, EC 2.7.2.2). Catalysed by carbamate kinase: arcC (HU725_018225).
D-Glucose 1-phosphate <=> UDP-glucose. UTP + D-Glucose 1-phosphate <=> Diphosphate + UDP-glucose (R00289, EC 2.7.7.9). Catalysed by UTP--glucose-1-phosphate uridylyltransferase: galU (HU725_014020).
O-Phospho-L-serine <=> L-Serine. O-Phospho-L-serine + H2O <=> L-Serine + Orthophosphate (R00582, EC 3.1.3.3). Catalysed by phosphoserine phosphatase: serB (HU725_020560).
Ethanol <=> Acetaldehyde. Ethanol + NADP+ <=> Acetaldehyde + NADPH + H+ (R00746, EC 1.1.1.2). Catalysed by alcohol dehydrogenase (NADP+): calA (HU725_009245).
Ethanol <=> Acetaldehyde. Ethanol + NAD+ <=> Acetaldehyde + NADH + H+ (R00754, EC 1.1.1.1). Catalysed by alcohol dehydrogenase: yiaY (HU725_010430).
D-Fructose 1-phosphate <=> Glycerone phosphate. D-Fructose 1-phosphate <=> Glycerone phosphate + D-Glyceraldehyde (R02568, EC 4.1.2.13). Catalysed by fructose-bisphosphate aldolase, class II: fba.
D-Glucose 1-phosphate <=> alpha-D-Glucose 6-phosphate (R00959, EC 5.4.2.2). Catalysed by phosphoglucomutase: pgm (HU725_012115).
Butanoyl-CoA <=> Crotonoyl-CoA. Butanoyl-CoA + FAD <=> FADH2 + Crotonoyl-CoA (R01175, EC 1.3.8.1). Catalysed by butyryl-CoA dehydrogenase: HU725_014830.
Pyridoxamine <=> Pyridoxal. Pyridoxamine + H2O + Oxygen <=> Pyridoxal + Ammonia + Hydrogen peroxide (R01710, EC 1.4.3.5). Catalysed by pyridoxamine 5'-phosphate oxidase: pdxH (HU725_005335).
Pyridoxine <=> Pyridoxal. Pyridoxine + Oxygen <=> Pyridoxal + Hydrogen peroxide (R01711, EC 1.4.3.5). Catalysed by pyridoxamine 5'-phosphate oxidase: pdxH.
L-Homoserine <=> O-Phospho-L-homoserine. ATP + L-Homoserine <=> ADP + O-Phospho-L-homoserine (R01771, EC 2.7.1.39). Catalysed by homoserine kinase type II: HU725_000365.
O-Phospho-L-homoserine <=> L-Threonine. O-Phospho-L-homoserine + H2O <=> L-Threonine + Orthophosphate (R01466, EC 4.2.3.1). Catalysed by threonine synthase: thrC (HU725_017900).
N-Succinyl-LL-2,6-diaminoheptanedioate <=> LL-2,6-Diaminoheptanedioate. N-Succinyl-LL-2,6-diaminoheptanedioate + H2O <=> Succinate + LL-2,6-Diaminoheptanedioate (R02734, EC 3.5.1.18). Catalysed by succinyl-diaminopimelate desuccinylase: dapE (HU725_017655).
LL-2,6-Diaminoheptanedioate <=> meso-2,6-Diaminoheptanedioate (R02735, EC 5.1.1.7). Catalysed by diaminopimelate epimerase: dapF (HU725_000770).
meso-2,6-Diaminoheptanedioate <=> L-Lysine. meso-2,6-Diaminoheptanedioate <=> L-Lysine + CO2 (R00451, EC 4.1.1.20). Catalysed by diaminopimelate decarboxylase: lysA (HU725_000775).
D-Fructose <=> D-Fructose 1-phosphate. Protein N(pi)-phospho-L-histidine + D-Fructose <=> Protein histidine + D-Fructose 1-phosphate (R03232, EC 2.7.1.202). Catalysed by fructose PTS system EIIBC or EIIC component: HU725_019020.
2-Carboxy-2,5-dihydro-5-oxofuran-2-acetate <=> 3-Carboxy-cis,cis-muconate (R03307, EC 5.5.1.2). Catalysed by 3-carboxy-cis,cis-muconate cycloisomerase: HU725_004695.
2-Carboxy-2,5-dihydro-5-oxofuran-2-acetate <=> 2-Oxo-2,3-dihydrofuran-5-acetate. 2-Carboxy-2,5-dihydro-5-oxofuran-2-acetate <=> 2-Oxo-2,3-dihydrofuran-5-acetate + CO2 (R03470, EC 4.1.1.44). Catalysed by 4-carboxymuconolactone decarboxylase: pcaC (HU725_004705), HU725_012805.
7-Methyl-3-oxo-6-octenoyl-CoA <=> 5-Methylhex-4-enoyl-CoA + Acetyl-CoA. 7-Methyl-3-oxo-6-octenoyl-CoA + CoA <=> 5-Methylhex-4-enoyl-CoA + Acetyl-CoA (R08091, EC 2.3.1.16). Catalysed by acetyl-CoA acyltransferase: fadA.
(2E)-5-Methylhexa-2,4-dienoyl-CoA <=> 3-Hydroxy-5-methylhex-4-enoyl-CoA. (2E)-5-Methylhexa-2,4-dienoyl-CoA + H2O <=> 3-Hydroxy-5-methylhex-4-enoyl-CoA (R08093, EC 4.2.1.17). Catalysed by enoyl-CoA hydratase: HU725_014825; 3-hydroxyacyl-CoA dehydrogenase / enoyl-CoA hydratase / 3-hydroxybutyryl-CoA epimerase / enoyl-CoA isomerase: fadB.
3-Hydroxy-5-methylhex-4-enoyl-CoA <=> 5-Methyl-3-oxo-4-hexenoyl-CoA. 3-Hydroxy-5-methylhex-4-enoyl-CoA + NAD+ <=> 5-Methyl-3-oxo-4-hexenoyl-CoA + NADH + H+ (R08094, EC 1.1.1.35). Catalysed by 3-hydroxyacyl-CoA dehydrogenase / enoyl-CoA hydratase / 3-hydroxybutyryl-CoA epimerase / enoyl-CoA isomerase: fadB.
5-Methyl-3-oxo-4-hexenoyl-CoA <=> 3-Methylcrotonyl-CoA. 5-Methyl-3-oxo-4-hexenoyl-CoA + CoA <=> 3-Methylcrotonyl-CoA + Acetyl-CoA (R08095, EC 2.3.1.16). Catalysed by acetyl-CoA acyltransferase: fadA.
O-Phospho-L-serine <=> 3-Phosphonooxypyruvate. O-Phospho-L-serine + 2-Oxoglutarate <=> 3-Phosphonooxypyruvate + L-Glutamate (R04173, EC 2.6.1.52). Catalysed by phosphoserine aminotransferase: serC (HU725_006225).
2,3,4,5-Tetrahydrodipicolinate <=> (2S,4S)-4-Hydroxy-2,3,4,5-tetrahydrodipicolinate. 2,3,4,5-Tetrahydrodipicolinate + NAD+ + H2O <=> (2S,4S)-4-Hydroxy-2,3,4,5-tetrahydrodipicolinate + NADH + H+ (R04198, EC 1.17.1.8). Catalysed by 4-hydroxy-tetrahydrodipicolinate reductase: dapB (HU725_003270).
2,3,4,5-Tetrahydrodipicolinate <=> (2S,4S)-4-Hydroxy-2,3,4,5-tetrahydrodipicolinate. 2,3,4,5-Tetrahydrodipicolinate + NADP+ + H2O <=> (2S,4S)-4-Hydroxy-2,3,4,5-tetrahydrodipicolinate + NADPH + H+ (R04199, EC 1.17.1.8). Catalysed by 4-hydroxy-tetrahydrodipicolinate reductase: dapB.
2,3,4,5-Tetrahydrodipicolinate <=> N-Succinyl-2-L-amino-6-oxoheptanedioate. Succinyl-CoA + 2,3,4,5-Tetrahydrodipicolinate + H2O <=> CoA + N-Succinyl-2-L-amino-6-oxoheptanedioate (R04365, EC 2.3.1.117). Catalysed by 2,3,4,5-tetrahydropyridine-2,6-dicarboxylate N-succinyltransferase: dapD (HU725_017630).
N-Succinyl-LL-2,6-diaminoheptanedioate <=> N-Succinyl-2-L-amino-6-oxoheptanedioate. N-Succinyl-LL-2,6-diaminoheptanedioate + 2-Oxoglutarate <=> N-Succinyl-2-L-amino-6-oxoheptanedioate + L-Glutamate (R04475, EC 2.6.1.17). Catalysed by acetylornithine/N-succinyldiaminopimelate aminotransferase: HU725_001860; N-succinyldiaminopimelate aminotransferase: dapC (HU725_017615).
trans-3-Chloro-2-propene-1-ol <=> trans-3-Chloroallyl aldehyde. trans-3-Chloro-2-propene-1-ol + NAD+ <=> trans-3-Chloroallyl aldehyde + NADH + H+ (R05233, EC 1.1.1.1). Catalysed by alcohol dehydrogenase: yiaY.
cis-3-Chloro-2-propene-1-ol <=> cis-3-Chloroallyl aldehyde. cis-3-Chloro-2-propene-1-ol + NAD+ <=> cis-3-Chloroallyl aldehyde + NADH + H+ (R05234, EC 1.1.1.1). Catalysed by alcohol dehydrogenase: yiaY.
Benzoylacetyl-CoA <=> Benzoyl-CoA. Benzoylacetyl-CoA + CoA <=> Benzoyl-CoA + Acetyl-CoA (R05506, EC 2.3.1.16). Catalysed by acetyl-CoA acyltransferase: fadA.
1-Hydroxymethylnaphthalene <=> 1-Naphthaldehyde. 1-Hydroxymethylnaphthalene + NAD+ <=> 1-Naphthaldehyde + NADH + H+ (R06917, EC 1.1.1.1). Catalysed by alcohol dehydrogenase: yiaY.
(2-Naphthyl)methanol <=> 2-Naphthaldehyde. (2-Naphthyl)methanol + NAD+ <=> 2-Naphthaldehyde + NADH + H+ (R06927, EC 1.1.1.1). Catalysed by alcohol dehydrogenase: yiaY.
Trinitrotoluene <=> 4-Hydroxylamino-2,6-dinitrotoluene. Trinitrotoluene + 2 NADPH + 2 H+ <=> 4-Hydroxylamino-2,6-dinitrotoluene + 2 NADP+ + H2O (R08014, EC 1.-.-.-). Catalysed by nitroreductase / dihydropteridine reductase: nfsB (HU725_009270).
Trinitrotoluene <=> 4-Hydroxylamino-2,6-dinitrotoluene. Trinitrotoluene + 2 NADH + 2 H+ <=> 4-Hydroxylamino-2,6-dinitrotoluene + 2 NAD+ + H2O (R08017, EC 1.-.-.-). Catalysed by nitroreductase / dihydropteridine reductase: nfsB.
Trinitrotoluene <=> 2-Hydroxylamino-4,6-dinitrotoluene. Trinitrotoluene + 2 NADH + 2 H+ <=> 2-Hydroxylamino-4,6-dinitrotoluene + 2 NAD+ + H2O (R08042, EC 1.-.-.-). Catalysed by nitroreductase / dihydropteridine reductase: nfsB.
Methanesulfonic acid <=> Sulfite. Methanesulfonic acid + Reduced FMN + Oxygen <=> FMN + Sulfite + H2O + Formaldehyde (R10206, EC 1.14.14.34, 1.14.14.5). Catalysed by FMN reductase: msuE (HU725_009660).
3,24-Dioxocholest-4-en-26-oyl-CoA <=> 3-Oxochol-4-en-24-oyl-CoA. 3,24-Dioxocholest-4-en-26-oyl-CoA + CoA <=> 3-Oxochol-4-en-24-oyl-CoA + Propanoyl-CoA (R13467, EC 2.3.1.16). Catalysed by acetyl-CoA acyltransferase: fadA.
3,22-Dioxochol-4-en-24-oyl-CoA <=> 3-Oxopregnene-20-carboxyl-CoA. 3,22-Dioxochol-4-en-24-oyl-CoA + CoA <=> 3-Oxopregnene-20-carboxyl-CoA + Acetyl-CoA (R13471, EC 2.3.1.16). Catalysed by acetyl-CoA acyltransferase: fadA.
3-[(3aS,4S,5R,7aS)-5-Hydroxy-7a-methyl-1-oxooctahydro-1H-inden-4-yl]-3-oxopropanoyl-CoA <=> (3aS,4S,5R,7aS)-5-Hydroxy-7a-methyl-1-oxooctahydro-1H-indene-4-carboxyl-CoA + Acetyl-CoA. 3-[(3aS,4S,5R,7aS)-5-Hydroxy-7a-methyl-1-oxooctahydro-1H-inden-4-yl]-3-oxopropanoyl-CoA + CoA <=> (3aS,4S,5R,7aS)-5-Hydroxy-7a-methyl-1-oxooctahydro-1H-indene-4-carboxyl-CoA + Acetyl-CoA (R13479, EC 2.3.1.16). Catalysed by acetyl-CoA acyltransferase: fadA.
9-Carboxy-6-methyl-3,7-dioxononanoyl-CoA <=> 7-Carboxy-4-methyl-5-oxoheptanoyl-CoA. 9-Carboxy-6-methyl-3,7-dioxononanoyl-CoA + CoA <=> 7-Carboxy-4-methyl-5-oxoheptanoyl-CoA + Acetyl-CoA (R13483, EC 2.3.1.16). Catalysed by acetyl-CoA acyltransferase: fadA.
Guanidine <=> Carboxyguanidine. ATP + Guanidine + HCO3- <=> ADP + Orthophosphate + Carboxyguanidine (R13626, EC 6.3.4.26). Catalysed by urea/guanidine carboxylase: HU725_009855.

## Other genes on the map
fdx (HU725_018735): ferredoxin, 2Fe-2S [K04755]

## Modules complete in this genome
Pentose phosphate pathway (Pentose phosphate cycle) (M00004)
Pentose phosphate pathway, oxidative phase, glucose-6P => ribulose-5P (M00006)
Pentose phosphate pathway, non-oxidative phase, fructose-6P => ribose-5P (M00007)
Entner-Doudoroff pathway, glucose-6P => glyceraldehyde-3P + pyruvate (M00008)
Assimilatory sulfate reduction, sulfate => H2S (M00176)
Lysine degradation, bacteria, L-lysine => glutarate => succinate/acetyl-CoA (M00957)
Methylcitrate cycle (M00982)

## Related pathways
Glycolysis / Gluconeogenesis; Citrate cycle (TCA cycle); Pentose phosphate pathway; Fructose and mannose metabolism; Ascorbate and aldarate metabolism; Purine metabolism; Glycine, serine and threonine metabolism; Lysine biosynthesis; Lysine degradation; Tyrosine metabolism; Phenylalanine metabolism; Benzoate degradation; Phosphonate and phosphinate metabolism; Inositol phosphate metabolism; Pyruvate metabolism; Chloroalkane and chloroalkene degradation; Naphthalene degradation; Aminobenzoate degradation; Glyoxylate and dicarboxylate metabolism; Nitrotoluene degradation; Styrene degradation; Methane metabolism; Carbon fixation by Calvin cycle; Other carbon fixation pathways; Vitamin B6 metabolism; Nicotinate and nicotinamide metabolism; Atrazine degradation; Pinene, camphor and geraniol degradation; Nitrogen metabolism; Sulfur metabolism; Caprolactam degradation; Steroid degradation
